Metabolic pathways - Caldicellulosiruptor saccharolyticus (part 1 of 5)
KEGG pathway csc01100
Organism: Caldicellulosiruptor saccharolyticus (Prokaryotes > Bacteria > other Bacillota > Caldicellulosiruptor)
Genes are placed on KEGG's reference pathway by orthology. The organism may not use every step.
Class: Pathway map

[Valine/isoleucine biosynthesis, pyruvate => valine / 2-oxobutanoate => isoleucine (module M00019, complete in this genome)]
1) Pyruvate <=> (S)-2-Acetolactate. (S)-2-Acetolactate + CO2 <=> 2 Pyruvate (R00226, EC 2.2.1.6). Catalysed by acetolactate synthase I/II/III large subunit: Csac_0837, Csac_1142; acetolactate synthase I/III small subunit: Csac_1143.
2) (S)-2-Acetolactate <=> 3-Hydroxy-3-methyl-2-oxobutanoic acid (R05071, EC 1.1.1.86). Catalysed by ketol-acid reductoisomerase: Csac_1144.
3) 3-Hydroxy-3-methyl-2-oxobutanoic acid => (R)-2,3-Dihydroxy-3-methylbutanoate. (R)-2,3-Dihydroxy-3-methylbutanoate + NADP+ <=> 3-Hydroxy-3-methyl-2-oxobutanoic acid + NADPH + H+ (R04440, EC 1.1.1.86). Catalysed by ketol-acid reductoisomerase: Csac_1144.
- Alternative to steps 2-3: (S)-2-Acetolactate => (R)-2,3-Dihydroxy-3-methylbutanoate. (R)-2,3-Dihydroxy-3-methylbutanoate + NADP+ <=> (S)-2-Acetolactate + NADPH + H+ (R04439, EC 1.1.1.86). Catalysed by ketol-acid reductoisomerase: Csac_1144.
4) (R)-2,3-Dihydroxy-3-methylbutanoate <=> 3-Methyl-2-oxobutanoic acid. (R)-2,3-Dihydroxy-3-methylbutanoate <=> 3-Methyl-2-oxobutanoic acid + H2O (R04441, EC 4.2.1.9). Catalysed by dihydroxy-acid dehydratase: Csac_0836.
5) 3-Methyl-2-oxobutanoic acid <=> L-Valine. L-Valine + 2-Oxoglutarate <=> 3-Methyl-2-oxobutanoic acid + L-Glutamate (R01214, EC 2.6.1.42). Catalysed by branched-chain amino acid aminotransferase: Csac_0835.
6) New starting compound: 2-Oxobutanoate <=> (S)-2-Aceto-2-hydroxybutanoate. Pyruvate + 2-Oxobutanoate <=> (S)-2-Aceto-2-hydroxybutanoate + CO2 (R08648, EC 2.2.1.6). Catalysed by acetolactate synthase I/II/III large subunit: Csac_0837, Csac_1142; acetolactate synthase I/III small subunit: Csac_1143.
7) (S)-2-Aceto-2-hydroxybutanoate <=> (R)-3-Hydroxy-3-methyl-2-oxopentanoate (R05069, EC 1.1.1.86). Catalysed by ketol-acid reductoisomerase: Csac_1144.
8) (R)-3-Hydroxy-3-methyl-2-oxopentanoate => (R)-2,3-Dihydroxy-3-methylpentanoate. (R)-2,3-Dihydroxy-3-methylpentanoate + NADP+ <=> (R)-3-Hydroxy-3-methyl-2-oxopentanoate + NADPH + H+ (R05068, EC 1.1.1.86). Catalysed by ketol-acid reductoisomerase: Csac_1144.
9) (R)-2,3-Dihydroxy-3-methylpentanoate <=> (S)-3-Methyl-2-oxopentanoic acid. (R)-2,3-Dihydroxy-3-methylpentanoate <=> (S)-3-Methyl-2-oxopentanoic acid + H2O (R05070, EC 4.2.1.9). Catalysed by dihydroxy-acid dehydratase: Csac_0836.
10) (S)-3-Methyl-2-oxopentanoic acid <=> L-Isoleucine. L-Isoleucine + 2-Oxoglutarate <=> (S)-3-Methyl-2-oxopentanoic acid + L-Glutamate (R02199, EC 2.6.1.42). Catalysed by branched-chain amino acid aminotransferase: Csac_0835.

[De novo purine biosynthesis, PRPP + glutamine => IMP (module M00048, complete in this genome)]
1) 5-Phospho-alpha-D-ribose 1-diphosphate + L-Glutamine <=> 5-Phosphoribosylamine. 5-Phosphoribosylamine + Diphosphate + L-Glutamate <=> L-Glutamine + 5-Phospho-alpha-D-ribose 1-diphosphate + H2O (R01072, EC 2.4.2.14). Catalysed by amidophosphoribosyltransferase: Csac_1995.
2) 5-Phosphoribosylamine <=> 5'-Phosphoribosylglycinamide. ATP + 5-Phosphoribosylamine + Glycine <=> ADP + Orthophosphate + 5'-Phosphoribosylglycinamide (R04144, EC 6.3.4.13). Catalysed by phosphoribosylamine---glycine ligase: Csac_1991.
3) 5'-Phosphoribosylglycinamide <=> 5'-Phosphoribosyl-N-formylglycinamide. 10-Formyltetrahydrofolate + 5'-Phosphoribosylglycinamide <=> Tetrahydrofolate + 5'-Phosphoribosyl-N-formylglycinamide (R04325, EC 2.1.2.2). Catalysed by phosphoribosylglycinamide formyltransferase 1: Csac_1993.
4) 5'-Phosphoribosyl-N-formylglycinamide <=> 2-(Formamido)-N1-(5'-phosphoribosyl)acetamidine. ATP + 5'-Phosphoribosyl-N-formylglycinamide + L-Glutamine + H2O <=> ADP + Orthophosphate + 2-(Formamido)-N1-(5'-phosphoribosyl)acetamidine + L-Glutamate (R04463, EC 6.3.5.3). Catalysed by phosphoribosylformylglycinamidine synthase subunit PurS: Csac_1998; phosphoribosylformylglycinamidine synthase subunit PurQ / glutaminase: Csac_1997; phosphoribosylformylglycinamidine synthase subunit PurL: Csac_1996.
5) 2-(Formamido)-N1-(5'-phosphoribosyl)acetamidine <=> Aminoimidazole ribotide. ATP + 2-(Formamido)-N1-(5'-phosphoribosyl)acetamidine <=> ADP + Orthophosphate + Aminoimidazole ribotide (R04208, EC 6.3.3.1). Catalysed by phosphoribosylformylglycinamidine cyclo-ligase: Csac_1994.
6) Aminoimidazole ribotide <=> 5-Carboxyamino-1-(5-phospho-D-ribosyl)imidazole. ATP + Aminoimidazole ribotide + HCO3- <=> ADP + Orthophosphate + 5-Carboxyamino-1-(5-phospho-D-ribosyl)imidazole (R07404, EC 6.3.4.18). Catalysed by 5-(carboxyamino)imidazole ribonucleotide synthase: Csac_1629.
7) 5-Carboxyamino-1-(5-phospho-D-ribosyl)imidazole <=> 1-(5-Phospho-D-ribosyl)-5-amino-4-imidazolecarboxylate (R07405, EC 5.4.99.18). Catalysed by 5-(carboxyamino)imidazole ribonucleotide mutase: Csac_1630.
8) 1-(5-Phospho-D-ribosyl)-5-amino-4-imidazolecarboxylate <=> 1-(5'-Phosphoribosyl)-5-amino-4-(N-succinocarboxamide)-imidazole. ATP + 1-(5-Phospho-D-ribosyl)-5-amino-4-imidazolecarboxylate + L-Aspartate <=> ADP + Orthophosphate + 1-(5'-Phosphoribosyl)-5-amino-4-(N-succinocarboxamide)-imidazole (R04591, EC 6.3.2.6). Catalysed by phosphoribosylaminoimidazole-succinocarboxamide synthase: Csac_1999.
9) 1-(5'-Phosphoribosyl)-5-amino-4-(N-succinocarboxamide)-imidazole <=> 1-(5'-Phosphoribosyl)-5-amino-4-imidazolecarboxamide. 1-(5'-Phosphoribosyl)-5-amino-4-(N-succinocarboxamide)-imidazole <=> Fumarate + 1-(5'-Phosphoribosyl)-5-amino-4-imidazolecarboxamide (R04559, EC 4.3.2.2). Catalysed by adenylosuccinate lyase: Csac_1579.
10) 1-(5'-Phosphoribosyl)-5-amino-4-imidazolecarboxamide <=> 1-(5'-Phosphoribosyl)-5-formamido-4-imidazolecarboxamide. 10-Formyltetrahydrofolate + 1-(5'-Phosphoribosyl)-5-amino-4-imidazolecarboxamide <=> Tetrahydrofolate + 1-(5'-Phosphoribosyl)-5-formamido-4-imidazolecarboxamide (R04560, EC 2.1.2.3). Catalysed by phosphoribosylaminoimidazolecarboxamide formyltransferase / IMP cyclohydrolase: Csac_1992.
11) 1-(5'-Phosphoribosyl)-5-formamido-4-imidazolecarboxamide <=> IMP. IMP + H2O <=> 1-(5'-Phosphoribosyl)-5-formamido-4-imidazolecarboxamide (R01127, EC 3.5.4.10). Catalysed by phosphoribosylaminoimidazolecarboxamide formyltransferase / IMP cyclohydrolase: Csac_1992.

[Histidine biosynthesis, PRPP => histidine (module M00026, complete in this genome)]
1) 5-Phospho-alpha-D-ribose 1-diphosphate <=> 1-(5-Phospho-D-ribosyl)-ATP. 1-(5-Phospho-D-ribosyl)-ATP + Diphosphate <=> ATP + 5-Phospho-alpha-D-ribose 1-diphosphate (R01071, EC 2.4.2.17). Catalysed by ATP phosphoribosyltransferase: Csac_2026; ATP phosphoribosyltransferase regulatory subunit: Csac_2027.
2) 1-(5-Phospho-D-ribosyl)-ATP <=> Phosphoribosyl-AMP. 1-(5-Phospho-D-ribosyl)-ATP + H2O <=> Phosphoribosyl-AMP + Diphosphate (R04035, EC 3.6.1.31). Catalysed by phosphoribosyl-AMP cyclohydrolase / phosphoribosyl-ATP pyrophosphohydrolase: Csac_2019.
3) Phosphoribosyl-AMP <=> 5-(5-Phospho-D-ribosylaminoformimino)-1-(5-phosphoribosyl)-imidazole-4-carboxamide. Phosphoribosyl-AMP + H2O <=> 5-(5-Phospho-D-ribosylaminoformimino)-1-(5-phosphoribosyl)-imidazole-4-carboxamide (R04037, EC 3.5.4.19). Catalysed by phosphoribosyl-AMP cyclohydrolase / phosphoribosyl-ATP pyrophosphohydrolase: Csac_2019.
4) 5-(5-Phospho-D-ribosylaminoformimino)-1-(5-phosphoribosyl)-imidazole-4-carboxamide <=> N-(5'-Phospho-D-1'-ribulosylformimino)-5-amino-1-(5''-phospho-D-ribosyl)-4-imidazolecarboxamide (R04640, EC 5.3.1.16). Catalysed by phosphoribosylformimino-5-aminoimidazole carboxamide ribotide isomerase: Csac_2021.
5) N-(5'-Phospho-D-1'-ribulosylformimino)-5-amino-1-(5''-phospho-D-ribosyl)-4-imidazolecarboxamide <=> D-erythro-1-(Imidazol-4-yl)glycerol 3-phosphate. N-(5'-Phospho-D-1'-ribulosylformimino)-5-amino-1-(5''-phospho-D-ribosyl)-4-imidazolecarboxamide + L-Glutamine <=> D-erythro-1-(Imidazol-4-yl)glycerol 3-phosphate + 1-(5'-Phosphoribosyl)-5-amino-4-imidazolecarboxamide + L-Glutamate (R04558, EC 4.3.2.10). Catalysed by imidazole glycerol-phosphate synthase subunit HisF: Csac_2020; imidazole glycerol-phosphate synthase subunit HisH: Csac_2022.
6) D-erythro-1-(Imidazol-4-yl)glycerol 3-phosphate <=> 3-(Imidazol-4-yl)-2-oxopropyl phosphate. D-erythro-1-(Imidazol-4-yl)glycerol 3-phosphate <=> 3-(Imidazol-4-yl)-2-oxopropyl phosphate + H2O (R03457, EC 4.2.1.19). Catalysed by imidazoleglycerol-phosphate dehydratase: Csac_2023.
7) 3-(Imidazol-4-yl)-2-oxopropyl phosphate <=> L-Histidinol phosphate. L-Histidinol phosphate + 2-Oxoglutarate <=> 3-(Imidazol-4-yl)-2-oxopropyl phosphate + L-Glutamate (R03243, EC 2.6.1.9). Catalysed by histidinol-phosphate aminotransferase: Csac_2024, Csac_2697.
8) L-Histidinol phosphate <=> L-Histidinol. L-Histidinol phosphate + H2O <=> L-Histidinol + Orthophosphate (R03013, EC 3.1.3.15). Catalysed by histidinol-phosphatase (PHP family): Csac_2251.
9) L-Histidinol <=> L-Histidinal. L-Histidinol + NAD+ <=> L-Histidinal + NADH + H+ (R03012, EC 1.1.1.23). Catalysed by histidinol dehydrogenase: Csac_2025.
10) L-Histidinal <=> L-Histidine. L-Histidinal + H2O + NAD+ <=> L-Histidine + NADH + H+ (R01163, EC 1.1.1.23). Catalysed by histidinol dehydrogenase: Csac_2025.

[Glycolysis (Embden-Meyerhof pathway), glucose => pyruvate (module M00001, complete in this genome)]
1) alpha-D-Glucose <=> alpha-D-Glucose 6-phosphate. ATP + alpha-D-Glucose <=> ADP + alpha-D-Glucose 6-phosphate (R01786, EC 2.7.1.2). Catalysed by glucokinase: Csac_0778.
2) alpha-D-Glucose 6-phosphate <=> D-Fructose 6-phosphate (R13199, EC 5.3.1.9). Catalysed by glucose/mannose-6-phosphate isomerase: Csac_1187.
3) D-Fructose 6-phosphate <=> D-Fructose 1,6-bisphosphate. ATP + D-Fructose 6-phosphate <=> ADP + D-Fructose 1,6-bisphosphate (R00756, EC 2.7.1.11). Catalysed by 6-phosphofructokinase 1: Csac_1830; ATP-dependent phosphofructokinase / diphosphate-dependent phosphofructokinase: Csac_2366.
4) D-Fructose 1,6-bisphosphate <=> Glycerone phosphate + D-Glyceraldehyde 3-phosphate (R01068, EC 4.1.2.13). Catalysed by fructose-bisphosphate aldolase, class II: Csac_0349, Csac_1189.
5) Glycerone phosphate <=> D-Glyceraldehyde 3-phosphate. D-Glyceraldehyde 3-phosphate <=> Glycerone phosphate (R01015, EC 5.3.1.1). Catalysed by triosephosphate isomerase (TIM): Csac_1952.
6) D-Glyceraldehyde 3-phosphate <=> 3-Phospho-D-glyceroyl phosphate. D-Glyceraldehyde 3-phosphate + Orthophosphate + NAD+ <=> 3-Phospho-D-glyceroyl phosphate + NADH + H+ (R01061, EC 1.2.1.12). Catalysed by glyceraldehyde 3-phosphate dehydrogenase (phosphorylating): Csac_1953.
7) 3-Phospho-D-glyceroyl phosphate <=> 3-Phospho-D-glycerate. ATP + 3-Phospho-D-glycerate <=> ADP + 3-Phospho-D-glyceroyl phosphate (R01512, EC 2.7.2.3). Catalysed by phosphoglycerate kinase: Csac_1952.
8) 3-Phospho-D-glycerate <=> 2-Phospho-D-glycerate. 2-Phospho-D-glycerate <=> 3-Phospho-D-glycerate (R01518, EC 5.4.2.12). Catalysed by 2,3-bisphosphoglycerate-independent phosphoglycerate mutase: Csac_0448, Csac_1951.
9) 2-Phospho-D-glycerate <=> Phosphoenolpyruvate. 2-Phospho-D-glycerate <=> Phosphoenolpyruvate + H2O (R00658, EC 4.2.1.11). Catalysed by enolase 1/2/3: Csac_1950.
10) Phosphoenolpyruvate <=> Pyruvate. ATP + Pyruvate <=> ADP + Phosphoenolpyruvate (R00200, EC 2.7.1.40). Catalysed by pyruvate kinase: Csac_1831.

[Lysine biosynthesis, DAP aminotransferase pathway, aspartate => lysine (module M00527, complete in this genome)]
1) L-Aspartate <=> 4-Phospho-L-aspartate. ATP + L-Aspartate <=> ADP + 4-Phospho-L-aspartate (R00480, EC 2.7.2.4). Catalysed by aspartate kinase: Csac_0991.
2) 4-Phospho-L-aspartate <=> L-Aspartate 4-semialdehyde. L-Aspartate 4-semialdehyde + Orthophosphate + NADP+ <=> 4-Phospho-L-aspartate + NADPH + H+ (R02291, EC 1.2.1.11). Catalysed by aspartate-semialdehyde dehydrogenase: Csac_1584.
3) L-Aspartate 4-semialdehyde <=> (2S,4S)-4-Hydroxy-2,3,4,5-tetrahydrodipicolinate. L-Aspartate 4-semialdehyde + Pyruvate <=> (2S,4S)-4-Hydroxy-2,3,4,5-tetrahydrodipicolinate + H2O (R10147, EC 4.3.3.7). Catalysed by 4-hydroxy-tetrahydrodipicolinate synthase: Csac_1583, Csac_2743.
4) (2S,4S)-4-Hydroxy-2,3,4,5-tetrahydrodipicolinate <=> 2,3,4,5-Tetrahydrodipicolinate. 2,3,4,5-Tetrahydrodipicolinate + NAD+ + H2O <=> (2S,4S)-4-Hydroxy-2,3,4,5-tetrahydrodipicolinate + NADH + H+ (R04198, EC 1.17.1.8). Catalysed by 4-hydroxy-tetrahydrodipicolinate reductase: Csac_1582. Alternatively: 2,3,4,5-Tetrahydrodipicolinate + NADP+ + H2O <=> (2S,4S)-4-Hydroxy-2,3,4,5-tetrahydrodipicolinate + NADPH + H+ (R04199, EC 1.17.1.8). Catalysed by 4-hydroxy-tetrahydrodipicolinate reductase: Csac_1582.
5) 2,3,4,5-Tetrahydrodipicolinate <=> LL-2,6-Diaminoheptanedioate. LL-2,6-Diaminoheptanedioate + 2-Oxoglutarate <=> 2,3,4,5-Tetrahydrodipicolinate + L-Glutamate + H2O (R07613, EC 2.6.1.83). Catalysed by LL-diaminopimelate aminotransferase: Csac_0772.
6) LL-2,6-Diaminoheptanedioate <=> meso-2,6-Diaminoheptanedioate (R02735, EC 5.1.1.7). Catalysed by diaminopimelate epimerase: Csac_1315.
7) meso-2,6-Diaminoheptanedioate <=> L-Lysine. meso-2,6-Diaminoheptanedioate <=> L-Lysine + CO2 (R00451, EC 4.1.1.20). Catalysed by diaminopimelate decarboxylase: Csac_0935.

[PreQ1 biosynthesis, GTP => 7-Aminomethyl-7-deazaguanine (module M00988, complete in this genome)]
1) GTP <=> Formamidopyrimidine nucleoside triphosphate. GTP + H2O <=> Formamidopyrimidine nucleoside triphosphate (R00428, EC 3.5.4.16). Catalysed by GTP cyclohydrolase IB: Csac_0211.
2) Formamidopyrimidine nucleoside triphosphate <=> 2,5-Diaminopyrimidine nucleoside triphosphate. Formamidopyrimidine nucleoside triphosphate + H2O <=> 2,5-Diaminopyrimidine nucleoside triphosphate + Formate (R05046, EC 3.5.4.16). Catalysed by GTP cyclohydrolase IB: Csac_0211.
3) 2,5-Diaminopyrimidine nucleoside triphosphate <=> 2,5-Diamino-6-(5'-triphosphoryl-3',4'-trihydroxy-2'-oxopentyl)-amino-4-oxopyrimidine (R05048, EC 3.5.4.16). Catalysed by GTP cyclohydrolase IB: Csac_0211.
4) 2,5-Diamino-6-(5'-triphosphoryl-3',4'-trihydroxy-2'-oxopentyl)-amino-4-oxopyrimidine <=> 7,8-Dihydroneopterin 3'-triphosphate. 7,8-Dihydroneopterin 3'-triphosphate + H2O <=> 2,5-Diamino-6-(5'-triphosphoryl-3',4'-trihydroxy-2'-oxopentyl)-amino-4-oxopyrimidine (R04639, EC 3.5.4.16). Catalysed by GTP cyclohydrolase IB: Csac_0211.
5) 7,8-Dihydroneopterin 3'-triphosphate <=> 6-Carboxy-5,6,7,8-tetrahydropterin. 7,8-Dihydroneopterin 3'-triphosphate + H2O <=> 6-Carboxy-5,6,7,8-tetrahydropterin + Acetaldehyde + Triphosphate (R09959, EC 4.1.2.50). Catalysed by 6-pyruvoyltetrahydropterin/6-carboxytetrahydropterin synthase: Csac_0210.
6) 6-Carboxy-5,6,7,8-tetrahydropterin <=> 7-Carboxy-7-carbaguanine. 6-Carboxy-5,6,7,8-tetrahydropterin <=> 7-Carboxy-7-carbaguanine + Ammonia (R10002, EC 4.3.99.3). Catalysed by 7-carboxy-7-deazaguanine synthase: Csac_0105.
7) 7-Carboxy-7-carbaguanine <=> 7-Cyano-7-carbaguanine. 2 ATP + Ammonia + 7-Carboxy-7-carbaguanine <=> 2 AMP + 2 Diphosphate + 7-Cyano-7-carbaguanine (R09978, EC 6.3.4.20). Catalysed by 7-cyano-7-deazaguanine synthase: Csac_0100.
8) 7-Cyano-7-carbaguanine <=> 7-Aminomethyl-7-carbaguanine. 7-Aminomethyl-7-carbaguanine + 2 NADP+ <=> 7-Cyano-7-carbaguanine + 2 NADPH + 2 H+ (R07605, EC 1.7.1.13). Catalysed by 7-cyano-7-deazaguanine reductase: Csac_0496.

[UDP-MurNAc biosynthesis, Fru-6P => UDP-MurNAc (module M00995, complete in this genome)]
1) D-Fructose 6-phosphate <=> D-Glucosamine 6-phosphate. L-Glutamine + D-Fructose 6-phosphate <=> L-Glutamate + D-Glucosamine 6-phosphate (R00768, EC 2.6.1.16). Catalysed by glutamine---fructose-6-phosphate transaminase (isomerizing): Csac_0606.
2) D-Glucosamine 6-phosphate <=> alpha-D-Glucosamine 1-phosphate. alpha-D-Glucosamine 1-phosphate <=> D-Glucosamine 6-phosphate (R02060, EC 5.4.2.10). Catalysed by phosphoglucosamine mutase: Csac_0605.
3) alpha-D-Glucosamine 1-phosphate <=> N-Acetyl-alpha-D-glucosamine 1-phosphate. Acetyl-CoA + alpha-D-Glucosamine 1-phosphate <=> CoA + N-Acetyl-alpha-D-glucosamine 1-phosphate (R05332, EC 2.3.1.157). Catalysed by bifunctional UDP-N-acetylglucosamine pyrophosphorylase / glucosamine-1-phosphate N-acetyltransferase: Csac_1203.
4) N-Acetyl-alpha-D-glucosamine 1-phosphate <=> UDP-N-acetyl-alpha-D-glucosamine. UTP + N-Acetyl-alpha-D-glucosamine 1-phosphate <=> Diphosphate + UDP-N-acetyl-alpha-D-glucosamine (R00416, EC 2.7.7.23). Catalysed by bifunctional UDP-N-acetylglucosamine pyrophosphorylase / glucosamine-1-phosphate N-acetyltransferase: Csac_1203.
5) UDP-N-acetyl-alpha-D-glucosamine <=> UDP-N-acetyl-3-(1-carboxyvinyl)-D-glucosamine. Phosphoenolpyruvate + UDP-N-acetyl-alpha-D-glucosamine <=> UDP-N-acetyl-3-(1-carboxyvinyl)-D-glucosamine + Orthophosphate (R00660, EC 2.5.1.7). Catalysed by UDP-N-acetylglucosamine 1-carboxyvinyltransferase: Csac_0416, Csac_0926, Csac_1198.
6) UDP-N-acetyl-3-(1-carboxyvinyl)-D-glucosamine <=> UDP-N-acetylmuramate. UDP-N-acetylmuramate + NAD+ <=> UDP-N-acetyl-3-(1-carboxyvinyl)-D-glucosamine + NADH + H+ (R03191, EC 1.3.1.98). Catalysed by UDP-N-acetylmuramate dehydrogenase: Csac_1159. Alternatively: UDP-N-acetylmuramate + NADP+ <=> UDP-N-acetyl-3-(1-carboxyvinyl)-D-glucosamine + NADPH + H+ (R03192, EC 1.3.1.98). Catalysed by UDP-N-acetylmuramate dehydrogenase: Csac_1159.

[Tryptophan biosynthesis, chorismate => tryptophan (module M00023, complete in this genome)]
1) Chorismate <=> Anthranilate. Chorismate + Ammonia <=> Anthranilate + Pyruvate + H2O (R00985, EC 4.1.3.27). Catalysed by anthranilate synthase component I: Csac_2236; anthranilate synthase component II: Csac_2235. Alternatively: Chorismate + L-Glutamine <=> Anthranilate + Pyruvate + L-Glutamate (R00986, EC 4.1.3.27). Catalysed by anthranilate synthase component I: Csac_2236; anthranilate synthase component II: Csac_2235.
2) Anthranilate <=> N-(5-Phospho-D-ribosyl)anthranilate. N-(5-Phospho-D-ribosyl)anthranilate + Diphosphate <=> Anthranilate + 5-Phospho-alpha-D-ribose 1-diphosphate (R01073, EC 2.4.2.18). Catalysed by anthranilate phosphoribosyltransferase: Csac_2234.
3) N-(5-Phospho-D-ribosyl)anthranilate <=> 1-(2-Carboxyphenylamino)-1-deoxy-D-ribulose 5-phosphate (R03509, EC 5.3.1.24). Catalysed by phosphoribosylanthranilate isomerase: Csac_2232.
4) 1-(2-Carboxyphenylamino)-1-deoxy-D-ribulose 5-phosphate <=> Indoleglycerol phosphate. 1-(2-Carboxyphenylamino)-1-deoxy-D-ribulose 5-phosphate <=> Indoleglycerol phosphate + CO2 + H2O (R03508, EC 4.1.1.48). Catalysed by indole-3-glycerol phosphate synthase: Csac_2233.
5) Indoleglycerol phosphate <=> L-Tryptophan. L-Serine + Indoleglycerol phosphate <=> L-Tryptophan + D-Glyceraldehyde 3-phosphate + H2O (R02722, EC 4.2.1.20). Catalysed by tryptophan synthase alpha chain: Csac_2230; tryptophan synthase beta chain: Csac_2231; tryptophan synthase beta chain: Csac_0030.

[Threonine biosynthesis, aspartate => homoserine => threonine (module M00018, complete in this genome)]
1) L-Aspartate <=> 4-Phospho-L-aspartate. Reaction R00480 (Csac_0991), as in step 1 of module M00527.
2) 4-Phospho-L-aspartate <=> L-Aspartate 4-semialdehyde. Reaction R02291 (Csac_1584), as in step 2 of module M00527.
3) L-Aspartate 4-semialdehyde <=> L-Homoserine. L-Homoserine + NAD+ <=> L-Aspartate 4-semialdehyde + NADH + H+ (R01773, EC 1.1.1.3). Catalysed by homoserine dehydrogenase: Csac_0993. Alternatively: L-Homoserine + NADP+ <=> L-Aspartate 4-semialdehyde + NADPH + H+ (R01775, EC 1.1.1.3). Catalysed by homoserine dehydrogenase: Csac_0993.
4) L-Homoserine <=> O-Phospho-L-homoserine. ATP + L-Homoserine <=> ADP + O-Phospho-L-homoserine (R01771, EC 2.7.1.39). Catalysed by homoserine kinase: Csac_0992.
5) O-Phospho-L-homoserine <=> L-Threonine. O-Phospho-L-homoserine + H2O <=> L-Threonine + Orthophosphate (R01466, EC 4.2.3.1). Catalysed by threonine synthase: Csac_1221.

[Glucuronate degradation, glucuronate => pyruvate + glyceraldehyde-3P (module M00061, complete in this genome)]
1) D-Glucuronate <=> D-Fructuronate (R01482, EC 5.3.1.12). Catalysed by glucuronate isomerase: Csac_1949.
2) D-Fructuronate <=> D-Mannonate. D-Mannonate + NAD+ <=> D-Fructuronate + NADH + H+ (R02454, EC 1.1.1.57). Catalysed by fructuronate reductase: Csac_2688.
3) D-Mannonate <=> 2-Dehydro-3-deoxy-D-gluconate. D-Mannonate <=> 2-Dehydro-3-deoxy-D-gluconate + H2O (R05606, EC 4.2.1.8). Catalysed by mannonate dehydratase: Csac_2687.
4) 2-Dehydro-3-deoxy-D-gluconate <=> 2-Dehydro-3-deoxy-6-phospho-D-gluconate. ATP + 2-Dehydro-3-deoxy-D-gluconate <=> ADP + 2-Dehydro-3-deoxy-6-phospho-D-gluconate (R01541, EC 2.7.1.45). Catalysed by 2-dehydro-3-deoxygluconokinase: Csac_0355, Csac_2720.
5) 2-Dehydro-3-deoxy-6-phospho-D-gluconate <=> Pyruvate + D-Glyceraldehyde 3-phosphate. 2-Dehydro-3-deoxy-6-phospho-D-gluconate <=> D-Glyceraldehyde 3-phosphate + Pyruvate (R05605, EC 4.1.2.14). Catalysed by 2-dehydro-3-deoxyphosphogluconate aldolase / (4S)-4-hydroxy-2-oxoglutarate aldolase: Csac_0354.

[Citrate cycle, first carbon oxidation, oxaloacetate => 2-oxoglutarate (module M00010, complete in this genome)]
1) Oxaloacetate + Acetyl-CoA <=> Citrate. Citrate + CoA <=> Acetyl-CoA + H2O + Oxaloacetate (R00351, EC 2.3.3.3). Catalysed by citrate (Re)-synthase: Csac_0724, Csac_0746, Csac_2456.
2) Citrate <=> Isocitrate. Citrate <=> cis-Aconitate + H2O (R01325, EC 4.2.1.3). Catalysed by aconitate hydratase: Csac_0750. Then: Isocitrate <=> cis-Aconitate + H2O (R01900, EC 4.2.1.3). Catalysed by aconitate hydratase: Csac_0750. Alternatively: Citrate <=> Isocitrate (R01324, EC 4.2.1.3). Catalysed by aconitate hydratase: Csac_0750.
3) Isocitrate <=> 2-Oxoglutarate. Isocitrate + NAD+ <=> 2-Oxoglutarate + CO2 + NADH + H+ (R00709, EC 1.1.1.41). Catalysed by isocitrate dehydrogenase (NAD+): Csac_0751.

[NAD biosynthesis, aspartate => quinolinate => NAD (module M00115, complete in this genome)]
1) L-Aspartate <=> Iminoaspartate. L-Aspartate + Oxygen <=> Iminoaspartate + Hydrogen peroxide (R00481, EC 1.4.3.16). Catalysed by L-aspartate oxidase: Csac_1778.
2) Iminoaspartate <=> Quinolinate. Quinolinate + 2 H2O + Orthophosphate <=> Iminoaspartate + Glycerone phosphate (R04292, EC 2.5.1.72). Catalysed by quinolinate synthase: Csac_1777.
3) Quinolinate <=> Nicotinate D-ribonucleotide. Nicotinate D-ribonucleotide + Diphosphate + CO2 <=> Quinolinate + 5-Phospho-alpha-D-ribose 1-diphosphate (R03348, EC 2.4.2.19). Catalysed by nicotinate-nucleotide pyrophosphorylase (carboxylating): Csac_1779.
4) Nicotinate D-ribonucleotide <=> Deamino-NAD+. ATP + Nicotinate D-ribonucleotide <=> Diphosphate + Deamino-NAD+ (R03005, EC 2.7.7.18). Catalysed by nicotinate-nucleotide adenylyltransferase: Csac_1815.
5) Deamino-NAD+ <=> NAD+. ATP + Deamino-NAD+ + L-Glutamine + H2O <=> AMP + Diphosphate + NAD+ + L-Glutamate (R00257, EC 6.3.5.1). Catalysed by NAD+ synthase (glutamine-hydrolysing): Csac_0122.

[Pentose phosphate pathway, non-oxidative phase, fructose-6P => ribose-5P (module M00007, complete in this genome)]
1) D-Fructose 6-phosphate + D-Glyceraldehyde 3-phosphate <=> D-Erythrose 4-phosphate + D-Xylulose 5-phosphate (R01067, EC 2.2.1.1). Catalysed by transketolase: Csac_1351, Csac_1352.
2) D-Erythrose 4-phosphate + D-Fructose 6-phosphate <=> Sedoheptulose 7-phosphate + D-Glyceraldehyde 3-phosphate. Sedoheptulose 7-phosphate + D-Glyceraldehyde 3-phosphate <=> D-Erythrose 4-phosphate + D-Fructose 6-phosphate (R08575, EC 2.2.1.2). Catalysed by transaldolase: Csac_2036.
3) Sedoheptulose 7-phosphate + D-Glyceraldehyde 3-phosphate <=> D-Ribose 5-phosphate + D-Xylulose 5-phosphate (R01641, EC 2.2.1.1). Catalysed by transketolase: Csac_1351, Csac_1352.
4) D-Xylulose 5-phosphate <=> D-Ribulose 5-phosphate. D-Ribulose 5-phosphate <=> D-Xylulose 5-phosphate (R01529, EC 5.1.3.1). Catalysed by ribulose-phosphate 3-epimerase: Csac_2074.
5) D-Ribulose 5-phosphate <=> D-Ribose 5-phosphate. D-Ribose 5-phosphate <=> D-Ribulose 5-phosphate (R01056, EC 5.3.1.6). Catalysed by ribose 5-phosphate isomerase B: Csac_1200.

[Coenzyme A biosynthesis, pantothenate => CoA (module M00120, complete in this genome)]
1) Pantothenate <=> D-4'-Phosphopantothenate. ATP + Pantothenate <=> ADP + D-4'-Phosphopantothenate (R03018, EC 2.7.1.33). Catalysed by type III pantothenate kinase: Csac_0770.
2) D-4'-Phosphopantothenate <=> (R)-4'-Phosphopantothenoyl-L-cysteine. CTP + D-4'-Phosphopantothenate + L-Cysteine <=> CMP + Diphosphate + (R)-4'-Phosphopantothenoyl-L-cysteine (R04231, EC 6.3.2.5). Catalysed by phosphopantothenoylcysteine decarboxylase / phosphopantothenate---cysteine ligase: Csac_2084.
3) (R)-4'-Phosphopantothenoyl-L-cysteine <=> Pantetheine 4'-phosphate. (R)-4'-Phosphopantothenoyl-L-cysteine <=> Pantetheine 4'-phosphate + CO2 (R03269, EC 4.1.1.36). Catalysed by phosphopantothenoylcysteine decarboxylase / phosphopantothenate---cysteine ligase: Csac_2084.
4) Pantetheine 4'-phosphate <=> Dephospho-CoA. ATP + Pantetheine 4'-phosphate <=> Diphosphate + Dephospho-CoA (R03035, EC 2.7.7.3). Catalysed by pantetheine-phosphate adenylyltransferase: Csac_1792.
5) Dephospho-CoA <=> CoA. ATP + Dephospho-CoA <=> ADP + CoA (R00130, EC 2.7.1.24). Catalysed by dephospho-CoA kinase: Csac_1987.

[Polyamine biosynthesis, arginine => agmatine => putrescine => spermidine (module M00133, complete in this genome)]
1) L-Arginine <=> Agmatine. L-Arginine <=> Agmatine + CO2 (R00566, EC 4.1.1.19). Catalysed by arginine decarboxylase: Csac_1361.
2) Agmatine <=> Putrescine. Agmatine + H2O <=> Putrescine + Urea (R01157, EC 3.5.3.11). Catalysed by agmatinase: Csac_1880.
3) New starting compound: S-Adenosyl-L-methionine <=> S-Adenosylmethioninamine. S-Adenosyl-L-methionine + H+ <=> S-Adenosylmethioninamine + CO2 (R00178, EC 4.1.1.50). Catalysed by S-adenosylmethionine decarboxylase: Csac_1308.
4) S-Adenosylmethioninamine + Putrescine <=> Spermidine. S-Adenosylmethioninamine + Putrescine <=> 5'-Methylthioadenosine + Spermidine (R01920, EC 2.5.1.16). Catalysed by spermidine synthase: Csac_1879.

[C1-unit interconversion, prokaryotes (module M00140, complete in this genome)]
1) Tetrahydrofolate <=> 5,10-Methylenetetrahydrofolate. 5,10-Methylenetetrahydrofolate + Glycine + H2O <=> Tetrahydrofolate + L-Serine (R00945, EC 2.1.2.1). Catalysed by glycine hydroxymethyltransferase: Csac_2061.
2) 5,10-Methylenetetrahydrofolate <=> 5,10-Methenyltetrahydrofolate. 5,10-Methylenetetrahydrofolate + NADP+ <=> 5,10-Methenyltetrahydrofolate + NADPH (R01220, EC 1.5.1.5). Catalysed by methylenetetrahydrofolate dehydrogenase (NADP+) / methenyltetrahydrofolate cyclohydrolase: Csac_2142.
3) 5,10-Methenyltetrahydrofolate <=> 10-Formyltetrahydrofolate. 5,10-Methenyltetrahydrofolate + H2O <=> 10-Formyltetrahydrofolate + H+ (R01655, EC 3.5.4.9). Catalysed by methylenetetrahydrofolate dehydrogenase (NADP+) / methenyltetrahydrofolate cyclohydrolase: Csac_2142.
4) 10-Formyltetrahydrofolate <=> Tetrahydrofolate. Tetrahydrofolate + Formate + ATP <=> ADP + Orthophosphate + 10-Formyltetrahydrofolate (R00943, EC 6.3.4.3). Catalysed by formate--tetrahydrofolate ligase: Csac_1224.

[Leucine biosynthesis, 2-oxoisovalerate => 2-oxoisocaproate (module M00432, complete in this genome)]
1) 3-Methyl-2-oxobutanoic acid + Acetyl-CoA <=> alpha-Isopropylmalate. alpha-Isopropylmalate + CoA <=> Acetyl-CoA + 3-Methyl-2-oxobutanoic acid + H2O (R01213, EC 2.3.3.13). Catalysed by 2-isopropylmalate synthase: Csac_1145, Csac_1146.
2) alpha-Isopropylmalate => (2R,3S)-3-Isopropylmalate. alpha-Isopropylmalate <=> 2-Isopropylmaleate + H2O (R03968, EC 4.2.1.33). Catalysed by 3-isopropylmalate/(R)-2-methylmalate dehydratase large subunit: Csac_1331; 3-isopropylmalate/(R)-2-methylmalate dehydratase small subunit: Csac_1332. Then: (2R,3S)-3-Isopropylmalate <=> 2-Isopropylmaleate + H2O (R04001, EC 4.2.1.33). Catalysed by 3-isopropylmalate/(R)-2-methylmalate dehydratase large subunit: Csac_1331; 3-isopropylmalate/(R)-2-methylmalate dehydratase small subunit: Csac_1332.
3) (2R,3S)-3-Isopropylmalate <=> 4-Methyl-2-oxopentanoate. (2R,3S)-3-Isopropylmalate + NAD+ <=> (2S)-2-Isopropyl-3-oxosuccinate + NADH + H+ (R04426, EC 1.1.1.85). Catalysed by 3-isopropylmalate dehydrogenase: Csac_1333. Then: 4-Methyl-2-oxopentanoate + CO2 <=> (2S)-2-Isopropyl-3-oxosuccinate (R01652). Non-enzymatic.

[Glycogen biosynthesis, glucose-1P => glycogen/starch (module M00854, complete in this genome)]
1) D-Glucose 1-phosphate <=> UDP-glucose. UTP + D-Glucose 1-phosphate <=> Diphosphate + UDP-glucose (R00289, EC 2.7.7.9). Catalysed by UTP--glucose-1-phosphate uridylyltransferase: Csac_1600.
2) UDP-glucose <=> Amylose. Reaction R00292. No gene is listed for this step.
3) From the substrate of step 1: D-Glucose 1-phosphate <=> ADP-glucose. ATP + D-Glucose 1-phosphate <=> Diphosphate + ADP-glucose (R00948, EC 2.7.7.27). Catalysed by glucose-1-phosphate adenylyltransferase: Csac_0782, Csac_0783.
4) ADP-glucose <=> Amylose. ADP-glucose + Amylose <=> ADP + Amylose (R02421, EC 2.4.1.21). Catalysed by starch synthase: Csac_0781.
5) Amylose <=> Starch (R02110, EC 2.4.1.18). Catalysed by 1,4-alpha-glucan branching enzyme: Csac_0784.

[Lipoic acid biosynthesis, plants and bacteria, octanoyl-ACP => dihydrolipoyl-E2/H (module M00881, complete in this genome)]
1) Octanoyl-[acp] <=> [Lipoyl-carrier protein E2]-N6-octanoyl-L-lysine. Octanoyl-[acp] + Lipoyl-carrier protein E2 <=> [Lipoyl-carrier protein E2]-N6-octanoyl-L-lysine + Acyl-carrier protein (R12427, EC 2.3.1.181). Catalysed by lipoyl(octanoyl) transferase: Csac_0870.
2) [Lipoyl-carrier protein E2]-N6-octanoyl-L-lysine <=> Enzyme N6-(dihydrolipoyl)lysine. [Lipoyl-carrier protein E2]-N6-octanoyl-L-lysine + [Fe-S] cluster scaffold protein carrying a [4Fe-4S]2+ cluster + 2 S-Adenosyl-L-methionine + 2 Reduced [2Fe-2S] ferredoxin + 8 H+ <=> Enzyme N6-(dihydrolipoyl)lysine + [Fe-S] cluster scaffold protein + 2 Hydrogen sulfide + 4 Fe2+ + 2 L-Methionine + 2 5'-Deoxyadenosine + 2 Oxidized [2Fe-2S] ferredoxin (R12423, EC 2.8.1.8). Catalysed by lipoyl synthase: Csac_0871.
